One subsystem of Path2Models BMID000000141907, a genome-scale metabolic model of Caldilinea aerophila (strain DSM 14535 / JCM 11387 / NBRC 104270 / STL-6-O1): 24 reactions and 17 genes.
The model assigns no subsystems; reactions are grouped by the KEGG pathway of their KEGG reaction, so a group may be only a fragment of its pathway. Arrows are two-way because the pipeline did not curate directions.

reaction | equation | compartment | EC | gene rule | PMID
R03898 | H2O + citraconate(2-) <=> D-erythro-3-methylmalate(2-) | intracellular | 4.2.1.35 | CLDAP_04810 or CLDAP_26580 or CLDAP_26590 | -
(2R,3S)-3-methylmalate:NAD+ oxidoreductase | NADH(2-) + CO(2) + 2-oxobutanoate <=> D-erythro-3-methylmalate(2-) + NAD(+) | intracellular | 1.1.1.85, 1.1.1.n5 | CLDAP_31280 | -
3-Isopropylmalate:NAD+ oxidoreductase | H(+) + NADH(2-) + (2S)-2-isopropyl-3-oxosuccinate(2-) <=> NAD(+) + (2R,3S)-3-isopropylmalate(2-) | intracellular | 1.1.1.85 | CLDAP_31280 | -
3-Isopropylmalate hydro-lyase | (2R,3S)-3-isopropylmalate(2-) <=> 2-isopropylmaleate(2-) + H2O | intracellular | 4.2.1.33 | CLDAP_04810 or CLDAP_26580 or CLDAP_26590 | -
2-Isopropylmalate hydro-lyase | (2S)-2-isopropylmalate(2-) <=> 2-isopropylmaleate(2-) + H2O | intracellular | 4.2.1.33 | CLDAP_04810 or CLDAP_26580 or CLDAP_26590 | -
L-leucine:NAD+ oxidoreductase (deaminating) | H(+) + NADH(2-) + NH4(+) + 4-methyl-2-oxopentanoate <=> L-leucine zwitterion + H2O + NAD(+) | intracellular | 1.4.1.9 | CLDAP_04600 or CLDAP_11560 | -
L-Leucine:2-oxoglutarate aminotransferase | 4-methyl-2-oxopentanoate + L-glutamate <=> L-leucine zwitterion + 2-oxoglutarate | intracellular | 2.6.1.42, 2.6.1.6, 2.6.1.67 | CLDAP_04600 or CLDAP_11560 | -
L-Valine:2-oxoglutarate aminotransferase | 3-methyl-2-oxobutanoate + L-glutamate <=> L-valine zwitterion + 2-oxoglutarate | intracellular | 2.6.1.42, 2.6.1.6 | CLDAP_04600 or CLDAP_11560 or CLDAP_33890 | -
L-Isoleucine:2-oxoglutarate aminotransferase | 2-oxoglutarate + L-isoleucine zwitterion <=> (S)-3-methyl-2-oxovalerate + L-glutamate | intracellular | 2.6.1.42, 2.6.1.67 | CLDAP_04600 or CLDAP_11560 | -
(R)-2,3-Dihydroxy-3-methylpentanoate hydro-lyase | H2O + (S)-3-methyl-2-oxovalerate <=> (2R,3R)-2,3-dihydroxy-3-methylpentanoate | intracellular | 4.2.1.9 | CLDAP_25830 | -
(R)-2,3-Dihydroxy-3-methylpentanoate:NADP+ oxidoreductase (isomerizing) | H(+) + (R)-3-hydroxy-3-methyl-2-oxopentanoate + NADPH <=> (2R,3R)-2,3-dihydroxy-3-methylpentanoate + NADP(+) | intracellular | 1.1.1.86 | CLDAP_34080 | -
(R)-2,3-Dihydroxy-3-methylbutanoate:NADP+ oxidoreductase (isomerizing) | H(+) + 3-hydroxy-3-methyl-2-oxobutanoate + NADPH <=> NADP(+) + 2,3-dihydroxy-3-methylbutanoate | intracellular | 1.1.1.86 | CLDAP_34080 | -
2,3-Dihydroxy-3-methylbutanoate hydro-lyase | 2,3-dihydroxy-3-methylbutanoate <=> H2O + 3-methyl-2-oxobutanoate | intracellular | 4.2.1.9 | CLDAP_25830 | -
acetyl-CoA:3-methyl-2-oxobutanoate C-acetyltransferase (thioester-hydrolysing, carboxymethyl-forming) | H2O + acetyl-CoA(4-) + 3-methyl-2-oxobutanoate <=> H(+) + CoA + (2S)-2-isopropylmalate(2-) | intracellular | 2.3.3.13, 4.1.3.12 | CLDAP_31310 or CLDAP_34050 | -
L-Valine:pyruvate aminotransferase | 3-methyl-2-oxobutanoate + L-alanine zwitterion <=> L-valine zwitterion + pyruvate | intracellular | 2.6.1.66 | CLDAP_33890 or CLDAP_04600 or CLDAP_11560 | -
pyruvate:2-oxobutanoate acetaldehydetransferase (decarboxylating) | H(+) + 2-oxobutanoate + pyruvate <=> (S)-2-hydroxy-2-ethyl-3-oxobutanoate + CO(2) | intracellular | 2.2.1.6, 4.1.3.18 | CLDAP_34090 or CLDAP_34100 or CLDAP_37030 | -
(S)-2-Aceto-2-hydroxybutanoate:NADP+ oxidoreductase (isomerizing) | (S)-2-hydroxy-2-ethyl-3-oxobutanoate <=> (R)-3-hydroxy-3-methyl-2-oxopentanoate | intracellular | 1.1.1.86, 5.4.99.3 | CLDAP_34080 | -
pyruvate:pyruvate acetaldehydetransferase (decarboxylating) | H(+) + 2 pyruvate <=> CO(2) + 2-acetyllactate | intracellular | 2.2.1.6, 4.1.3.18 | CLDAP_34090 or CLDAP_34100 or CLDAP_37030 | -
2-Acetolactate methylmutase | 3-hydroxy-3-methyl-2-oxobutanoate <=> 2-acetyllactate | intracellular | 1.1.1.86, 5.4.99.3 | CLDAP_34080 | -
R01652 | H(+) + (2S)-2-isopropyl-3-oxosuccinate(2-) <=> CO(2) + 4-methyl-2-oxopentanoate | intracellular | 1.1.1.85 | CLDAP_31280 | -
L-Valine:NAD+ oxidoreductase(deaminating) | H(+) + NADH(2-) + NH4(+) + 3-methyl-2-oxobutanoate <=> L-valine zwitterion + H2O + NAD(+) | intracellular | 1.4.1.23, 1.4.1.9 | CLDAP_04600 or CLDAP_11560 or CLDAP_33890 | -
L-Isoleucine:NAD+ oxidoreductase(deaminating) | H2O + L-isoleucine zwitterion + NAD(+) <=> H(+) + NADH(2-) + NH4(+) + (S)-3-methyl-2-oxovalerate | intracellular | 1.4.1.9 | CLDAP_04600 or CLDAP_11560 | -
L-threonine ammonia-lyase (2-oxobutanoate-forming) | NH4(+) + 2-oxobutanoate <=> L-threonine zwitterion | intracellular | 4.3.1.19 | CLDAP_00700 or CLDAP_05340 or CLDAP_38230 | -
(R)-2-Methylmalate hydro-lyase | H2O + citraconate(2-) <=> D-citramalate(2-) | intracellular | 4.2.1.35 | CLDAP_04810 or CLDAP_26580 or CLDAP_26590 | -

Subsystem: Valine, leucine and isoleucine biosynthesis